ADP-L-glycero-beta-D-manno-heptose biosynthesis in an organism or community that the file does not name
Subsystem of Generated from BioCyc Pathway/Genome Database (eriwitt/SBMLComp), a genome-scale metabolic model of an organism or community that the file does not name. It holds 5 reactions and 3 genes.
The model file names no subsystems; reactions are grouped by the subsystem or pathway that their identifiers have in BiGG, VMH, KEGG or MetaCyc, so a group may be only a fragment of its pathway.

reaction | equation | compartment | EC | gene rule | PMID
RXN0-4301: D-glycero-D-manno-heptose 7-phosphate aldose-ketose-isomerase | D-sedoheptulose 7-phosphate → D-glycero-D-manno-heptose 7-phosphate | CCO-CYTOSOL | 5.3.1.28 | - | -
RXN0-4341: ATP:D-glycero-beta-D-manno-heptose 7-phosphate 1-phosphotransferase | D-glycero-D-manno-heptose 7-phosphate + ATP → H+ + D-glycero-beta-D-manno-heptose 1,7-bisphosphate + ADP | CCO-CYTOSOL | 2.7.1.167 | SFUM_RS18800 | -
RXN0-4361: D-glycero-D-manno-heptose 1,7-bisphosphate phosphatase | D-glycero-beta-D-manno-heptose 1,7-bisphosphate + H2O → D-glycero-beta-D-manno-heptose 1-phosphate + phosphate | CCO-CYTOSOL | 3.1.3.82 | - | -
RXN0-4342: D-glycero-D-manno-hepose 1-phosphate adenyltransferase | H+ + D-glycero-beta-D-manno-heptose 1-phosphate + ATP → ADP-D-glycero-beta-D-manno-heptose + diphosphate | CCO-CYTOSOL | 2.7.7.70 | SFUM_RS08710 | -
_5.1.3.20-RXN: 5.1.3.20-RXN | ADP-D-glycero-beta-D-manno-heptose → ADP-L-glycero-beta-D-manno-heptose | CCO-CYTOSOL | 5.1.3.20 | SFUM_RS14240 | -

Genes: SFUM_RS08710, SFUM_RS18800, SFUM_RS14240